# Biosynthesis of cofactors - Marinitoga piezophila
KEGG pathway mpz01240
Organism: Marinitoga piezophila (Prokaryotes > Bacteria > Thermotogota > Marinitoga)
The steps and any description are KEGG's general ones. This genome's genes are matched to them by orthology.
Class: Pathway map

## NAD biosynthesis, aspartate => quinolinate => NAD (module M00115, complete in this genome)
(1) L-Aspartate => Iminoaspartate. L-Aspartate + NAD+ <=> Iminoaspartate + NADH + H+ (R07410, EC 1.4.1.21). Catalysed by aspartate dehydrogenase: Marpi_1296. Alternatively: L-Aspartate + NADP+ <=> Iminoaspartate + NADPH + H+ (R07407, EC 1.4.1.21). Catalysed by aspartate dehydrogenase: Marpi_1296.
(2) Iminoaspartate => Quinolinate. Quinolinate + 2 H2O + Orthophosphate <=> Iminoaspartate + Glycerone phosphate (R04292, EC 2.5.1.72). Catalysed by quinolinate synthase: Marpi_1297.
(3) Quinolinate => Nicotinate D-ribonucleotide. Nicotinate D-ribonucleotide + Diphosphate + CO2 <=> Quinolinate + 5-Phospho-alpha-D-ribose 1-diphosphate (R03348, EC 2.4.2.19). Catalysed by nicotinate-nucleotide pyrophosphorylase (carboxylating): Marpi_1298.
(4) Nicotinate D-ribonucleotide => Deamino-NAD+. ATP + Nicotinate D-ribonucleotide <=> Diphosphate + Deamino-NAD+ (R03005, EC 2.7.7.18). Catalysed by nicotinate-nucleotide adenylyltransferase: Marpi_0246.
(5) Deamino-NAD+ => NAD+. ATP + Deamino-NAD+ + L-Glutamine + H2O <=> AMP + Diphosphate + NAD+ + L-Glutamate (R00257, EC 6.3.5.1). Catalysed by NAD+ synthase (glutamine-hydrolysing): Marpi_1414.

## Pyrimidine ribonucleotide biosynthesis, UMP => UDP/UTP,CDP/CTP (module M00052, complete in this genome)
(1) UMP <=> UDP. ATP + UMP <=> ADP + UDP (R00158, EC 2.7.4.22). Catalysed by uridylate kinase: Marpi_1849.
(2) UDP <=> UTP. ATP + UDP <=> ADP + UTP (R00156, EC 2.7.4.6). Catalysed by nucleoside-diphosphate kinase: Marpi_0504.
(3) UTP => CTP. ATP + UTP + Ammonia <=> ADP + Orthophosphate + CTP (R00571, EC 6.3.4.2). Catalysed by CTP synthase: Marpi_0651. Alternatively: ATP + UTP + L-Glutamine + H2O <=> ADP + Orthophosphate + CTP + L-Glutamate (R00573, EC 6.3.4.2). Catalysed by CTP synthase: Marpi_0651.
(4) CTP <=> CDP. ATP + CDP <=> ADP + CTP (R00570, EC 2.7.4.6). Catalysed by nucleoside-diphosphate kinase: Marpi_0504.

## Coenzyme A biosynthesis, pantothenate => CoA (module M00120, complete in this genome)
(1) Pantothenate => D-4'-Phosphopantothenate. ATP + Pantothenate <=> ADP + D-4'-Phosphopantothenate (R03018, EC 2.7.1.33). Catalysed by type III pantothenate kinase: Marpi_1432.
(2) D-4'-Phosphopantothenate => (R)-4'-Phosphopantothenoyl-L-cysteine. CTP + D-4'-Phosphopantothenate + L-Cysteine <=> CMP + Diphosphate + (R)-4'-Phosphopantothenoyl-L-cysteine (R04231, EC 6.3.2.5). Catalysed by phosphopantothenoylcysteine decarboxylase / phosphopantothenate---cysteine ligase: Marpi_0255.
(3) (R)-4'-Phosphopantothenoyl-L-cysteine => Pantetheine 4'-phosphate. (R)-4'-Phosphopantothenoyl-L-cysteine <=> Pantetheine 4'-phosphate + CO2 (R03269, EC 4.1.1.36). Catalysed by phosphopantothenoylcysteine decarboxylase / phosphopantothenate---cysteine ligase: Marpi_0255.
(4) Pantetheine 4'-phosphate => Dephospho-CoA. ATP + Pantetheine 4'-phosphate <=> Diphosphate + Dephospho-CoA (R03035, EC 2.7.7.3). Catalysed by pantetheine-phosphate adenylyltransferase: Marpi_1847.
(5) Dephospho-CoA => CoA. ATP + Dephospho-CoA <=> ADP + CoA (R00130, EC 2.7.1.24). Catalysed by dephospho-CoA kinase: Marpi_0060.

## Adenine ribonucleotide biosynthesis, IMP => ADP,ATP (module M00049, complete in this genome)
(1) IMP => N6-(1,2-Dicarboxyethyl)-AMP. GTP + IMP + L-Aspartate <=> GDP + Orthophosphate + N6-(1,2-Dicarboxyethyl)-AMP (R01135, EC 6.3.4.4). Catalysed by adenylosuccinate synthase: Marpi_0982.
(2) N6-(1,2-Dicarboxyethyl)-AMP => AMP. N6-(1,2-Dicarboxyethyl)-AMP <=> Fumarate + AMP (R01083, EC 4.3.2.2). Catalysed by adenylosuccinate lyase: Marpi_1597.
(3) AMP => ADP. ATP + AMP <=> 2 ADP (R00127, EC 2.7.4.3). Catalysed by adenylate kinase: Marpi_0859.
(4) ADP => ATP. ATP + NDP <=> ADP + Nucleoside triphosphate (R00331, EC 2.7.4.6). Catalysed by nucleoside-diphosphate kinase: Marpi_0504.

## C1-unit interconversion, prokaryotes (module M00140, complete in this genome)
(1) Tetrahydrofolate => 5,10-Methylenetetrahydrofolate. 5,10-Methylenetetrahydrofolate + Glycine + H2O <=> Tetrahydrofolate + L-Serine (R00945, EC 2.1.2.1). Catalysed by glycine hydroxymethyltransferase: Marpi_0149.
(2) 5,10-Methylenetetrahydrofolate <=> 5,10-Methenyltetrahydrofolate. 5,10-Methylenetetrahydrofolate + NADP+ <=> 5,10-Methenyltetrahydrofolate + NADPH (R01220, EC 1.5.1.5). Catalysed by methylenetetrahydrofolate dehydrogenase (NADP+) / methenyltetrahydrofolate cyclohydrolase: Marpi_1096, Marpi_2020.
(3) 5,10-Methenyltetrahydrofolate <=> 10-Formyltetrahydrofolate. 5,10-Methenyltetrahydrofolate + H2O <=> 10-Formyltetrahydrofolate + H+ (R01655, EC 3.5.4.9). Catalysed by methylenetetrahydrofolate dehydrogenase (NADP+) / methenyltetrahydrofolate cyclohydrolase: Marpi_1096, Marpi_2020.
(4) 10-Formyltetrahydrofolate => Tetrahydrofolate. Tetrahydrofolate + Formate + ATP <=> ADP + Orthophosphate + 10-Formyltetrahydrofolate (R00943, EC 6.3.4.3). Catalysed by formate--tetrahydrofolate ligase: Marpi_2021.

## Riboflavin biosynthesis, plants and bacteria, GTP => riboflavin/FMN/FAD (module M00125, partly present)
(1) GTP => 2,5-Diamino-6-(5-phospho-D-ribosylamino)pyrimidin-4(3H)-one. GTP + 4 H2O <=> Formate + 2,5-Diamino-6-(5-phospho-D-ribosylamino)pyrimidin-4(3H)-one + 2 Orthophosphate (R00425, EC 3.5.4.25). Catalysed by 3,4-dihydroxy 2-butanone 4-phosphate synthase / GTP cyclohydrolase II: Marpi_0932.
(2) 2,5-Diamino-6-(5-phospho-D-ribosylamino)pyrimidin-4(3H)-one => 5-Amino-6-(5'-phosphoribosylamino)uracil. 2,5-Diamino-6-(5-phospho-D-ribosylamino)pyrimidin-4(3H)-one + H2O <=> 5-Amino-6-(5'-phosphoribosylamino)uracil + Ammonia (R03459, EC 3.5.4.26). Catalysed by diaminohydroxyphosphoribosylaminopyrimidine deaminase / 5-amino-6-(5-phosphoribosylamino)uracil reductase: Marpi_0934.
(3) 5-Amino-6-(5'-phosphoribosylamino)uracil => 5-Amino-6-(5'-phospho-D-ribitylamino)uracil. 5-Amino-6-(5'-phospho-D-ribitylamino)uracil + NADP+ <=> 5-Amino-6-(5'-phosphoribosylamino)uracil + NADPH + H+ (R03458, EC 1.1.1.193). Catalysed by diaminohydroxyphosphoribosylaminopyrimidine deaminase / 5-amino-6-(5-phosphoribosylamino)uracil reductase: Marpi_0934.
(4) 5-Amino-6-(5'-phospho-D-ribitylamino)uracil => 5-Amino-6-(1-D-ribitylamino)uracil. Reaction R07280. No gene is listed for this step.
(5) New starting compound: D-Ribulose 5-phosphate => L-3,4-Dihydroxybutan-2-one 4-phosphate. D-Ribulose 5-phosphate <=> L-3,4-Dihydroxybutan-2-one 4-phosphate + Formate (R07281, EC 4.1.99.12). Catalysed by 3,4-dihydroxy 2-butanone 4-phosphate synthase / GTP cyclohydrolase II: Marpi_0932.
(6) 5-Amino-6-(1-D-ribitylamino)uracil + L-3,4-Dihydroxybutan-2-one 4-phosphate => 6,7-Dimethyl-8-(D-ribityl)lumazine. 5-Amino-6-(1-D-ribitylamino)uracil + L-3,4-Dihydroxybutan-2-one 4-phosphate <=> 6,7-Dimethyl-8-(D-ribityl)lumazine + 2 H2O + Orthophosphate (R04457, EC 2.5.1.78). Catalysed by 6,7-dimethyl-8-ribityllumazine synthase: Marpi_0933.
(7) 6,7-Dimethyl-8-(D-ribityl)lumazine => Riboflavin. 2 6,7-Dimethyl-8-(D-ribityl)lumazine <=> Riboflavin + 5-Amino-6-(1-D-ribitylamino)uracil (R00066, EC 2.5.1.9). Catalysed by riboflavin synthase: Marpi_0935.
(8) Riboflavin => FMN. ATP + Riboflavin <=> ADP + FMN (R00549, EC 2.7.1.26). Catalysed by riboflavin kinase / FMN adenylyltransferase: Marpi_1584.
(9) FMN => FAD. ATP + FMN <=> Diphosphate + FAD (R00161, EC 2.7.7.2). Catalysed by riboflavin kinase / FMN adenylyltransferase: Marpi_1584.

## Thiamine biosynthesis, prokaryotes, AIR (+ DXP/tyrosine) => TMP/TPP (module M00127, partly present)
(1) Sulfur-carrier protein => Adenylyl-[sulfur-carrier protein]. Reaction R07459. No gene is listed for this step.
(2) Adenylyl-[sulfur-carrier protein] => Thiocarboxy-[sulfur-carrier protein]. [Enzyme]-S-sulfanylcysteine + Adenylyl-[sulfur-carrier protein] + Reduced acceptor <=> AMP + Thiocarboxy-[sulfur-carrier protein] + [Enzyme]-cysteine + Acceptor (R07461, EC 2.8.1.4). Catalysed by tRNA uracil 4-sulfurtransferase: Marpi_1869.
(3) New starting compound: L-Tyrosine => Iminoglycine. L-Tyrosine + S-Adenosyl-L-methionine + Reduced acceptor <=> Iminoglycine + 4-Cresol + 5'-Deoxyadenosine + L-Methionine + Acceptor (R10246, EC 4.1.99.19). Catalysed by 2-iminoacetate synthase: Marpi_0104, Marpi_0889.
(4) 1-Deoxy-D-xylulose 5-phosphate + Iminoglycine + Thiocarboxy-[sulfur-carrier protein] => 2-[(2R,5Z)-2-Carboxy-4-methylthiazol-5(2H)-ylidene]ethyl phosphate. 1-Deoxy-D-xylulose 5-phosphate + Iminoglycine + Thiocarboxy-[sulfur-carrier protein] <=> 2-[(2R,5Z)-2-Carboxy-4-methylthiazol-5(2H)-ylidene]ethyl phosphate + Sulfur-carrier protein + 2 H2O (R10247, EC 2.8.1.10). Catalysed by thiazole synthase: Marpi_0888.
(5) 2-[(2R,5Z)-2-Carboxy-4-methylthiazol-5(2H)-ylidene]ethyl phosphate => 2-(2-Carboxy-4-methylthiazol-5-yl)ethyl phosphate. Reaction R09977. No gene is listed for this step.
(6) New starting compound: Aminoimidazole ribotide => 4-Amino-2-methyl-5-(phosphooxymethyl)pyrimidine. Aminoimidazole ribotide + S-Adenosyl-L-methionine <=> 4-Amino-2-methyl-5-(phosphooxymethyl)pyrimidine + 5'-Deoxyadenosine + L-Methionine + Formate + CO (R03472, EC 4.1.99.17). Catalysed by phosphomethylpyrimidine synthase: Marpi_0890.
(7) 4-Amino-2-methyl-5-(phosphooxymethyl)pyrimidine => 4-Amino-5-hydroxymethyl-2-methylpyrimidine diphosphate. ATP + 4-Amino-2-methyl-5-(phosphooxymethyl)pyrimidine <=> ADP + 4-Amino-5-hydroxymethyl-2-methylpyrimidine diphosphate (R04509, EC 2.7.4.7). Catalysed by hydroxymethylpyrimidine kinase / phosphomethylpyrimidine kinase / thiamine-phosphate diphosphorylase: Marpi_0891.
(8) 4-Amino-5-hydroxymethyl-2-methylpyrimidine diphosphate + 2-(2-Carboxy-4-methylthiazol-5-yl)ethyl phosphate => Thiamin monophosphate. 4-Amino-5-hydroxymethyl-2-methylpyrimidine diphosphate + 2-(2-Carboxy-4-methylthiazol-5-yl)ethyl phosphate <=> Thiamin monophosphate + Diphosphate + CO2 (R10712, EC 2.5.1.3). Catalysed by hydroxymethylpyrimidine kinase / phosphomethylpyrimidine kinase / thiamine-phosphate diphosphorylase: Marpi_0891.
(9) Thiamin monophosphate => Thiamin diphosphate. Reaction R00617. No gene is listed for this step.

## Cobalamin biosynthesis, cobyrinate a,c-diamide => cobalamin (module M00122, partly present)
(1) Cob(II)yrinate a,c diamide => Adenosyl cobyrinate a,c diamide. 2 ATP + 2 Cob(II)yrinate a,c diamide + [Reduced NADPH---hemoprotein reductase] <=> 2 Triphosphate + 2 Adenosyl cobyrinate a,c diamide + [Oxidized NADPH---hemoprotein reductase] (R12184, EC 2.5.1.17). Catalysed by cob(I)alamin adenosyltransferase: Marpi_0497.
(2) Adenosyl cobyrinate a,c diamide => Adenosyl cobyrinate hexaamide. Reaction R05225. No gene is listed for this step.
(3) Adenosyl cobyrinate hexaamide => Adenosyl cobinamide. Reaction R07302. No gene is listed for this step.
(4) Adenosyl cobinamide => Adenosyl cobinamide phosphate. Adenosyl cobinamide + ATP <=> Adenosyl cobinamide phosphate + ADP (R05221, EC 2.7.1.156). Catalysed by adenosylcobinamide kinase / adenosylcobinamide-phosphate guanylyltransferase: Marpi_1645. Alternatively: Adenosyl cobinamide + GTP <=> Adenosyl cobinamide phosphate + GDP (R06558, EC 2.7.1.156). Catalysed by adenosylcobinamide kinase / adenosylcobinamide-phosphate guanylyltransferase: Marpi_1645.
(5) Adenosyl cobinamide phosphate => Adenosine-GDP-cobinamide. Adenosyl cobinamide phosphate + GTP <=> Adenosine-GDP-cobinamide + Diphosphate (R05222, EC 2.7.7.62). Catalysed by adenosylcobinamide kinase / adenosylcobinamide-phosphate guanylyltransferase: Marpi_1645.
(6) New starting compound: Dimethylbenzimidazole => N1-(5-Phospho-alpha-D-ribosyl)-5,6-dimethylbenzimidazole. Reaction R04148. No gene is listed for this step.
(7) N1-(5-Phospho-alpha-D-ribosyl)-5,6-dimethylbenzimidazole => alpha-Ribazole. N1-(5-Phospho-alpha-D-ribosyl)-5,6-dimethylbenzimidazole + H2O <=> alpha-Ribazole + Orthophosphate (R04594, EC 3.1.3.73). Catalysed by alpha-ribazole phosphatase: Marpi_1647.
(8) Adenosine-GDP-cobinamide + alpha-Ribazole => Cobamide coenzyme. Cobamide coenzyme + GMP <=> Adenosine-GDP-cobinamide + alpha-Ribazole (R05223, EC 2.7.8.26). Catalysed by adenosylcobinamide-GDP ribazoletransferase: Marpi_1646.

## Pimeloyl-ACP biosynthesis, BioC-BioH pathway, malonyl-ACP => pimeloyl-ACP (module M00572, partly present)
(1) Malonyl-[acyl-carrier protein] => Malonyl-[acp] methyl ester. Reaction R09543. No gene is listed for this step.
(2) Malonyl-[acp] methyl ester => 3-Ketoglutaryl-[acp] methyl ester. Malonyl-[acp] methyl ester + Malonyl-[acyl-carrier protein] <=> 3-Ketoglutaryl-[acp] methyl ester + CO2 + Acyl-carrier protein (R10115, EC 2.3.1.179). Catalysed by 3-oxoacyl-[acyl-carrier-protein] synthase II: Marpi_0043.
(3) 3-Ketoglutaryl-[acp] methyl ester => 3-Hydroxyglutaryl-[acp] methyl ester. 3-Ketoglutaryl-[acp] methyl ester + NADPH + H+ <=> 3-Hydroxyglutaryl-[acp] methyl ester + NADP+ (R10116, EC 1.1.1.100). Catalysed by 3-oxoacyl-[acyl-carrier protein] reductase: Marpi_0090, Marpi_0484, Marpi_1864.
(4) 3-Hydroxyglutaryl-[acp] methyl ester => Enoylglutaryl-[acp] methyl ester. 3-Hydroxyglutaryl-[acp] methyl ester <=> Enoylglutaryl-[acp] methyl ester + H2O (R10117, EC 4.2.1.59). Catalysed by 3-hydroxyacyl-[acyl-carrier-protein] dehydratase: Marpi_0045.
(5) Enoylglutaryl-[acp] methyl ester => Glutaryl-[acp] methyl ester. Reaction R10118. No gene is listed for this step.
(6) Glutaryl-[acp] methyl ester => 3-Ketopimeloyl-[acp] methyl ester. Glutaryl-[acp] methyl ester + Malonyl-[acyl-carrier protein] <=> 3-Ketopimeloyl-[acp] methyl ester + CO2 + Acyl-carrier protein (R10119, EC 2.3.1.179). Catalysed by 3-oxoacyl-[acyl-carrier-protein] synthase II: Marpi_0043.
(7) 3-Ketopimeloyl-[acp] methyl ester => 3-Hydroxypimeloyl-[acp] methyl ester. 3-Ketopimeloyl-[acp] methyl ester + NADPH + H+ <=> 3-Hydroxypimeloyl-[acp] methyl ester + NADP+ (R10120, EC 1.1.1.100). Catalysed by 3-oxoacyl-[acyl-carrier protein] reductase: Marpi_0090, Marpi_0484, Marpi_1864.
(8) 3-Hydroxypimeloyl-[acp] methyl ester => Enoylpimeloyl-[acp] methyl ester. 3-Hydroxypimeloyl-[acp] methyl ester <=> Enoylpimeloyl-[acp] methyl ester + H2O (R10121, EC 4.2.1.59). Catalysed by 3-hydroxyacyl-[acyl-carrier-protein] dehydratase: Marpi_0045.
(9) Enoylpimeloyl-[acp] methyl ester => Pimeloyl-[acyl-carrier protein] methyl ester. Reaction R10122. No gene is listed for this step.
(10) Pimeloyl-[acyl-carrier protein] methyl ester => Pimeloyl-[acyl-carrier protein]. Reaction R09725. No gene is listed for this step.

## De novo pyrimidine biosynthesis, glutamine (+ PRPP) => UMP (module M00051, partly present)
(1) L-Glutamine => Carbamoyl phosphate. Reaction R00575. No gene is listed for this step.
(2) Carbamoyl phosphate => N-Carbamoyl-L-aspartate. Carbamoyl phosphate + L-Aspartate <=> Orthophosphate + N-Carbamoyl-L-aspartate (R01397, EC 2.1.3.2). Catalysed by aspartate carbamoyltransferase: Marpi_0374.
(3) N-Carbamoyl-L-aspartate => (S)-Dihydroorotate. (S)-Dihydroorotate + H2O <=> N-Carbamoyl-L-aspartate (R01993, EC 3.5.2.3). Catalysed by dihydroorotase: Marpi_0373.
(4) (S)-Dihydroorotate => Orotate. (S)-Dihydroorotate + NAD+ <=> Orotate + H+ + NADH (R01869, EC 1.3.1.14). Catalysed by dihydroorotate dehydrogenase electron transfer subunit: Marpi_0372; dihydroorotate dehydrogenase (NAD+) catalytic subunit: Marpi_0371.
(5) Orotate + 5-Phospho-alpha-D-ribose 1-diphosphate => Orotidine 5'-phosphate. Orotidine 5'-phosphate + Diphosphate <=> Orotate + 5-Phospho-alpha-D-ribose 1-diphosphate (R01870, EC 2.4.2.10). Catalysed by orotate phosphoribosyltransferase: Marpi_0369.
(6) Orotidine 5'-phosphate => UMP. Orotidine 5'-phosphate <=> UMP + CO2 (R00965, EC 4.1.1.23). Catalysed by orotidine-5'-phosphate decarboxylase: Marpi_0370.

## Pantothenate biosynthesis, valine/L-aspartate => pantothenate (module M00119, partly present)
(1) L-Valine <=> 3-Methyl-2-oxobutanoic acid. L-Valine + 2-Oxoglutarate <=> 3-Methyl-2-oxobutanoic acid + L-Glutamate (R01214, EC 2.6.1.42). Catalysed by branched-chain amino acid aminotransferase: Marpi_0263.
(2) 3-Methyl-2-oxobutanoic acid => 2-Dehydropantoate. 5,10-Methylenetetrahydrofolate + 3-Methyl-2-oxobutanoic acid + H2O <=> Tetrahydrofolate + 2-Dehydropantoate (R01226, EC 2.1.2.11). Catalysed by 3-methyl-2-oxobutanoate hydroxymethyltransferase: Marpi_1078.
(3) 2-Dehydropantoate => (R)-Pantoate. Reaction R02472. No gene is listed for this step.
(4) New starting compound: L-Aspartate => beta-Alanine. L-Aspartate <=> beta-Alanine + CO2 (R00489, EC 4.1.1.11). Catalysed by aspartate 1-decarboxylase: Marpi_0742.
(5) (R)-Pantoate + beta-Alanine => Pantothenate. ATP + (R)-Pantoate + beta-Alanine <=> AMP + Diphosphate + Pantothenate (R02473, EC 6.3.2.1). Catalysed by pantoate--beta-alanine ligase: Marpi_1491.

## Further reactions
L-Glutamate => L-Glutamyl-tRNA(Glu). tRNA(Glu) + L-Glutamate + ATP <=> L-Glutamyl-tRNA(Glu) + Diphosphate + AMP (R05578, EC 6.1.1.24). Catalysed by nondiscriminating glutamyl-tRNA synthetase: Marpi_0254, Marpi_1200.
Protoporphyrinogen IX => Protoporphyrin. Protoporphyrinogen IX + 3 Quinone <=> Protoporphyrin + 3 Hydroquinone (R09489, EC 1.3.5.3). Catalysed by menaquinone-dependent protoporphyrinogen oxidase: Marpi_2080.
D-Fructose 6-phosphate => D-Mannose 6-phosphate. D-Mannose 6-phosphate <=> D-Fructose 6-phosphate (R00772, EC 5.3.1.8). Catalysed by mannose-6-phosphate isomerase: Marpi_1726.
Dihydropteroate => Dihydrofolate. ATP + Dihydropteroate + L-Glutamate <=> ADP + Orthophosphate + Dihydrofolate (R02237, EC 6.3.2.12, 6.3.2.17). Catalysed by dihydrofolate synthase / folylpolyglutamate synthase: Marpi_1772.
Thiamine => Thiamin diphosphate. ATP + Thiamine <=> AMP + Thiamin diphosphate (R00619, EC 2.7.6.2). Catalysed by thiamine pyrophosphokinase: Marpi_0628.
Dethiobiotin => Biotin. Dethiobiotin + Sulfur donor + 2 S-Adenosyl-L-methionine + 2 e- + 2 H+ <=> Biotin + 2 L-Methionine + 2 5'-Deoxyadenosine (R01078, EC 2.8.1.6). Catalysed by biotin synthase: Marpi_0105.
(2R)-O-Phospho-3-sulfolactate => (2R)-3-Sulfolactate. (2R)-O-Phospho-3-sulfolactate + H2O <=> (2R)-3-Sulfolactate + Orthophosphate (R05789, EC 3.1.3.71). Catalysed by 2-phosphosulfolactate phosphatase: Marpi_1066.
GTP => (8S)-3',8-Cyclo-7,8-dihydroguanosine 5'-triphosphate. GTP + S-Adenosyl-L-methionine + Reduced acceptor <=> (8S)-3',8-Cyclo-7,8-dihydroguanosine 5'-triphosphate + 5'-Deoxyadenosine + L-Methionine + Acceptor (R09394, EC 4.1.99.22). Catalysed by GTP 3',8-cyclase: Marpi_1498.
(8S)-3',8-Cyclo-7,8-dihydroguanosine 5'-triphosphate => Precursor Z. (8S)-3',8-Cyclo-7,8-dihydroguanosine 5'-triphosphate + H2O <=> Precursor Z + Diphosphate (R11372, EC 4.6.1.17). Catalysed by cyclic pyranopterin monophosphate synthase: Marpi_1499.
Adenylated molybdopterin => Molybdoenzyme molybdenum cofactor. Adenylated molybdopterin + Molybdate <=> Molybdoenzyme molybdenum cofactor + AMP + H2O (R09735, EC 2.10.1.1). Catalysed by molybdopterin molybdotransferase: Marpi_1142, Marpi_1501.
Octanoyl-[acp] => [Glycine cleavage system H]-N6-octanoyl-L-lysine. Octanoyl-[acp] + Glycine cleavage system H <=> [Glycine cleavage system H]-N6-octanoyl-L-lysine + Acyl-carrier protein (R12428, EC 2.3.1.181). Catalysed by lipoyl(octanoyl) transferase: Marpi_0787.
D-Ribose 5-phosphate + D-Glyceraldehyde 3-phosphate + L-Glutamine => Pyridoxal phosphate. D-Ribose 5-phosphate + D-Glyceraldehyde 3-phosphate + L-Glutamine <=> Pyridoxal phosphate + L-Glutamate + 3 H2O + Orthophosphate (R10089, EC 4.3.3.6). Catalysed by pyridoxal 5'-phosphate synthase pdxS subunit: Marpi_1101; pyridoxal 5'-phosphate synthase pdxT subunit: Marpi_1100.
4-Methyl-5-(2-phosphooxyethyl)thiazole + 4-Amino-5-hydroxymethyl-2-methylpyrimidine diphosphate => Thiamin monophosphate. 4-Amino-5-hydroxymethyl-2-methylpyrimidine diphosphate + 4-Methyl-5-(2-phosphooxyethyl)thiazole <=> Diphosphate + Thiamin monophosphate (R03223, EC 2.5.1.3). Catalysed by hydroxymethylpyrimidine kinase / phosphomethylpyrimidine kinase / thiamine-phosphate diphosphorylase: Marpi_0891.
NAD+ => NADP+. ATP + NAD+ <=> ADP + NADP+ (R00104, EC 2.7.1.23). Catalysed by NAD+ kinase: Marpi_0949.
6-Hydroxymethyl-7,8-dihydropterin diphosphate => N-[(7,8-Dihydropterin-6-yl)methyl]-4-(beta-D-ribofuranosyl)aniline 5'-phosphate. 6-Hydroxymethyl-7,8-dihydropterin diphosphate + 4-(beta-D-Ribofuranosyl)aniline 5'-phosphate <=> N-[(7,8-Dihydropterin-6-yl)methyl]-4-(beta-D-ribofuranosyl)aniline 5'-phosphate + Diphosphate (R10339, EC 2.5.1.105). Catalysed by 7,8-dihydropterin-6-yl-methyl-4-(beta-D-ribofuranosyl)aminobenzene 5'-phosphate synthase: Marpi_2048.
Tetrahydrofolate <=> THF-L-glutamate. ATP + Tetrahydrofolate + L-Glutamate <=> ADP + Orthophosphate + THF-L-glutamate (R00942, EC 6.3.2.17). Catalysed by dihydrofolate synthase / folylpolyglutamate synthase: Marpi_1772.
4-Amino-5-hydroxymethyl-2-methylpyrimidine => 4-Amino-2-methyl-5-(phosphooxymethyl)pyrimidine. ATP + 4-Amino-5-hydroxymethyl-2-methylpyrimidine <=> ADP + 4-Amino-2-methyl-5-(phosphooxymethyl)pyrimidine (R03471, EC 2.7.1.49). Catalysed by hydroxymethylpyrimidine kinase / phosphomethylpyrimidine kinase / thiamine-phosphate diphosphorylase: Marpi_0891.
Enzyme N6-(dihydrolipoyl)lysine <=> Enzyme N6-(lipoyl)lysine. Enzyme N6-(dihydrolipoyl)lysine + NAD+ <=> Enzyme N6-(lipoyl)lysine + NADH + H+ (R07618, EC 1.8.1.4). Catalysed by dihydrolipoyl dehydrogenase: Marpi_0024.
L-Methionine => S-Adenosyl-L-methionine. Orthophosphate + Diphosphate + S-Adenosyl-L-methionine <=> ATP + L-Methionine + H2O (R00177, EC 2.5.1.6). Catalysed by S-adenosylmethionine synthetase: Marpi_1094.
Nicotinamide => Nicotinate. Nicotinamide + H2O <=> Nicotinate + Ammonia (R01268, EC 3.5.1.19). Catalysed by nicotinamidase/pyrazinamidase: Marpi_0547.
Nicotinate => Nicotinate D-ribonucleotide. Nicotinate D-ribonucleotide + Diphosphate + ADP + Orthophosphate <=> Nicotinate + 5-Phospho-alpha-D-ribose 1-diphosphate + ATP + H2O + H+ (R01724, EC 6.3.4.21). Catalysed by nicotinate phosphoribosyltransferase: Marpi_1102.
Cob(I)alamin => Cobamide coenzyme. ATP + Cob(I)alamin <=> Triphosphate + Cobamide coenzyme (R01492, EC 2.5.1.17). Catalysed by cob(I)alamin adenosyltransferase: Marpi_0497.
THF-polyglutamate <=> THF-polyglutamate. ATP + THF-polyglutamate(n) + L-Glutamate <=> ADP + Orthophosphate + THF-polyglutamate(n+1) (R04241, EC 6.3.2.17). Catalysed by dihydrofolate synthase / folylpolyglutamate synthase: Marpi_1772.

## Modules complete in this genome
Adenine ribonucleotide biosynthesis, IMP => ADP,ATP (M00049)
Pyrimidine ribonucleotide biosynthesis, UMP => UDP/UTP,CDP/CTP (M00052)
C1-unit interconversion, prokaryotes (M00140)
NAD biosynthesis, aspartate => quinolinate => NAD (M00115)
Coenzyme A biosynthesis, pantothenate => CoA (M00120)
Pyridoxal phosphate biosynthesis, R5P + glyceraldehyde-3P + glutamine => pyridoxal-P (M00916)
